Naphthalene degradation in Legionella clemsonensis
Subsystem of 1867846.3 (emmamglass/ProbioticsAndWomensHealth), a genome-scale metabolic model of Legionella clemsonensis. It holds 5 reactions and 9 genes.
The model file names no subsystems; reactions are grouped by the subsystem or pathway that their identifiers have in BiGG, VMH, KEGG or MetaCyc, so a group may be only a fragment of its pathway.
Identifiers like lcd:clem_06095 are KEGG genes, often of other species, which seem to stand in for this genome's matching genes.

1. Alcohol:Nad+ Oxidoreductase, EC 1.1.1.1
   (2-Naphthyl)methanol + NAD ⇌ 2-Naphthaldehyde + NADH + H+  (cytosol)
   Genes: lcd:clem_06095 or rpb:RPB_1148 or myv:G155_19095 or nco:AAW31_04245 or rle:RL3344 or reh:H16_B1699 or psor:RSJ16_09920

2. 1-Hydroxymethylnaphthalene:Nad+ Oxidoreductase, EC 1.1.1.1
   1-Naphthalenemethanol + NAD ⇌ 1-Naphthaldehyde + NADH + H+  (cytosol)
   Genes: lcd:clem_06095 or rpb:RPB_1148 or myv:G155_19095 or nco:AAW31_04245 or rle:RL3344 or reh:H16_B1699 or psor:RSJ16_09920

3. Salicylate,Nadh:Oxygen Oxidoreductase (1-Hydroxylating,Decarboxylating), EC 1.14.13.1
   m-Cresotic acid + NADH + O2 + 2 H+ → 4-Methylcatechol + H2O + NAD + CO2  (cytosol)
   Genes: tmc:LMI_1626 or snj:A7E77_11505

4. Salicylate,Nadh:Oxygen Oxidoreductase (1-Hydroxylating,Decarboxylating), EC 1.14.13.1
   3-Methylsalicylate + NADH + O2 + 2 H+ → 3-Methylcatechol + H2O + NAD + CO2  (cytosol)
   Genes: tmc:LMI_1626 or snj:A7E77_11505

5. Salicylate,Nadh:Oxygen Oxidoreductase (1-Hydroxylating,Decarboxylating), EC 1.14.13.1
   4-Hydroxymethylsalicylate + NADH + O2 + 2 H+ → 4-Hydroxymethylcatechol + H2O + NAD + CO2  (cytosol)
   Genes: tmc:LMI_1626 or snj:A7E77_11505

Genes: lcd:clem_06095, rpb:RPB_1148, myv:G155_19095, nco:AAW31_04245, rle:RL3344, reh:H16_B1699, psor:RSJ16_09920, tmc:LMI_1626, snj:A7E77_11505